Cardiolipin Biosynthesis CL(20:3(11Z,14Z,17Z)/16:0/18:0/20:3(11Z,14Z,17Z)) (SMP0233322)

Organism: Homo sapiens
Category: Metabolite Pathway / Metabolic

Reactions among these elements
1. Dihydroxyacetone phosphate + NADH => Glycerol 3-phosphate + NAD; catalysed by Glycerol-3-phosphate dehydrogenase [NAD(+)], cytoplasmic (GPD1)

Proteins
Glycerol-3-phosphate dehydrogenase [NAD(+)], cytoplasmic (GPD1, P21695); 1-Acyl-sn-glycerol-3-phosphate acyltransferase epsilon (AGPAT5, Q9NUQ2); Phosphatidate cytidylyltransferase 2 (CDS2, O95674); CDP-diacylglycerol--glycerol-3-phosphate 3-phosphatidyltransferase, mitochondrial (PGS1, Q32NB8); Phosphatidylglycerophosphatase and protein-tyrosine phosphatase 1 (PTPMT1, Q8WUK0); Cardiolipin synthase (CRLS1, Q9UJA2); Glycerol-3-phosphate acyltransferase

Genes in the diagram
GPAM

Metabolites
Coenzyme A; Cytidine monophosphate; Cytidine triphosphate; Dihydroxyacetone phosphate; Eicosatrienoyl-CoA; Glycerol 3-phosphate; Hydrogen Ion; NAD; NADH; PG(16:0/16:0); Phosphate; Pyrophosphate; Water

Description
Cardiolipin (CL) is an important component of the inner mitochondrial membrane where it constitutes about 20% of the total lipid composition. It is essential for the optimal function of numerous enzymes that are involved in mitochondrial energy metabolism (Wikipedia). Cardiolipin biosynthesis occurs mainly in the mitochondria, but there also exists an alternative synthesis route for CDP-diacylglycerol that takes place in the endoplasmic reticulum. This second route may supplement this pathway. All membrane-localized enzymes are coloured dark green in the image. First, dihydroxyacetone phosphate (or glycerone phosphate) from glycolysis is used by the cytosolic enzyme glycerol-3-phosphate dehydrogenase [NAD(+)] to synthesize sn-glycerol 3-phosphate. Second, the mitochondrial outer membrane enzyme glycerol-3-phosphate acyltransferase esterifies an acyl-group to the sn-1 position of sn-glycerol 3-phosphate to form 1-acyl-sn-glycerol 3-phosphate (lysophosphatidic acid or LPA). Third, the enzyme 1-acyl-sn-glycerol-3-phosphate acyltransferase converts LPA into phosphatidic acid (PA or 1,2-diacyl-sn-glycerol 3-phosphate) by esterifying an acyl-group to the sn-2 position of the glycerol backbone. PA is then transferred to the inner mitochondrial membrane to continue cardiolipin synthesis. Fourth, magnesium-dependent phosphatidate cytidylyltransferase catalyzes the conversion of PA into CDP-diacylglycerol. Fifth, CDP-diacylglycerol--glycerol-3-phosphate 3-phosphatidyltransferase synthesizes phosphatidylglycerophosphate (PGP). Sixth, phosphatidylglycerophosphatase and protein-tyrosine phosphatase dephosphorylates PGP to form phosphatidylglycerol (PG). Last, cardiolipin synthase catalyzes the synthesis of cardiolipin by transferring a phosphatidyl group from a second CDP-diacylglycerol to PG. It requires a divalent metal cation cofactor.

References
PMID 16678169, PMID 21173190, PMID 22409430, PMID 16460752, PMID 24549054, PMID 7772607, PMID 14702039, PMID 17974005